AGORA 1.03 Brevibacterium massiliense 5401308: Glycine, serine, alanine, and threonine metabolism
Organism: Brevibacterium massiliense 5401308
19 reactions and 25 genes.

1. aspartate kinase, irreversible
   L-aspartate(1-) + ATP → 4-Phospho-L-aspartate + ADP  (cytosol)
   Genes: 1176165.3.peg.452

2. aspartate-semialdehyde dehydrogenase, EC 1.2.1.11
   L-Aspartate 4-semialdehyde + NADP+ + phosphate ⇌ 4-Phospho-L-aspartate + H+ + NADPH  (cytosol)
   Genes: 1176165.3.peg.453

3. choline dehydrogenase, EC 1.1.1, 1.1.1.1
   Choline + NAD+ → betaine aldehyde + H+ + NADH  (cytosol)
   Genes: g.25151.CDS.769 or (g.25151.CDS.1168 or g.25151.CDS.670)

4. betaine-aldehyde dehydrogenase, EC 1.2.1.8
   betaine aldehyde + H2O + NAD+ → glycine betaine + 2 H+ + NADH  (cytosol)
   Genes: g.25151.CDS.221

5. betaine-aldehyde dehydrogenase, EC 1.2.1.8
   betaine aldehyde + H2O + NADP+ → glycine betaine + 2 H+ + NADPH  (cytosol)
   Genes: g.25151.CDS.221

6. homoserine dehydrogenase (NADH)
   L-homoserine + NAD+ ⇌ L-Aspartate 4-semialdehyde + H+ + NADH  (cytosol)
   Genes: 1176165.3.peg.1442

7. homoserine dehydrogenase (NADPH), EC 1.1.1.3
   L-homoserine + NADP+ ⇌ L-Aspartate 4-semialdehyde + H+ + NADPH  (cytosol)
   Genes: 1176165.3.peg.1442

8. homoserine kinase, EC 2.7.1.39
   ATP + L-homoserine → ADP + H+ + O-phosphonato-L-homoserine(2-)  (cytosol)
   Genes: 1176165.3.peg.1440

9. Threonine Synthase, EC 4.2.3.1
   H2O + O-phosphonato-L-homoserine(2-) → phosphate + L-threonine  (cytosol)
   Genes: 1176165.3.peg.1441

10. Threonine Aldolase
   L-threonine ⇌ acetaldehyde + Glycine  (cytosol)
   Genes: 1176165.3.peg.148

11. glycine-cleavage complex, EC 1.4.4.2
   Glycine + H+ + Lipoylprotein → S-Aminomethyldihydrolipoylprotein + CO2  (cytosol)
   Genes: g.25151.CDS.267

12. glycine cleavage complex, EC 2.1.2.10
   S-Aminomethyldihydrolipoylprotein + 5,6,7,8-Tetrahydrofolate → Dihydrolipolprotein + 5,10-Methylenetetrahydrofolate + Ammonium  (cytosol)
   Genes: (g.25151.CDS.371 and (g.25151.CDS.458 or g.25151.CDS.1898)) or g.25151.CDS.1915

13. glycine-cleavage complex, EC 1.8.1.4
   Dihydrolipolprotein + NAD+ → H+ + Lipoylprotein + NADH  (cytosol)
   Genes: g.25151.CDS.1663 or ((g.25151.CDS.1898 or g.25151.CDS.458) and g.25151.CDS.267) or ((g.25151.CDS.1898 or g.25151.CDS.458) and unknown genes

14. Glycine Hydroxymethyltransferase, Reversible, EC 2.1.2.1
   L-serine + 5,6,7,8-Tetrahydrofolate ⇌ Glycine + H2O + 5,10-Methylenetetrahydrofolate  (cytosol)
   Genes: 1176165.3.peg.667

15. L-Threonine Deaminase, EC 4.3.1.19
   L-threonine → 2-Oxobutanoate + Ammonium  (cytosol)
   Genes: 1176165.3.peg.391

16. 3-Phospho-D-glycerateNAD+ 2-oxidoreductase
   3-Phospho-D-glycerate + NAD+ ⇌ 3-phosphonatooxypyruvate(3-) + H+ + NADH  (cytosol)
   Genes: 1176165.3.peg.745 or 1176165.3.peg.769

17. Phosphoserine Transaminase, EC 2.6.1.52
   3-phosphonatooxypyruvate(3-) + L-glutamate(1-) → 2-Oxoglutarate + O-Phospho-L-serine  (cytosol)
   Genes: 1176165.3.peg.1729

18. Phosphoserine Phosphatase (L-Serine), EC 3.1.3.3
   H2O + O-Phospho-L-serine → phosphate + L-serine  (cytosol)
   Genes: 1176165.3.peg.1042

19. sarcosine oxidase, EC 1.5.3.1
   H2O + O2 + Sarcosine → formaldehyde + Glycine + Hydrogen peroxide  (cytosol)
   Genes: (g.25151.CDS.373 or g.25151.CDS.1892) and g.25151.CDS.1197